Cardiolipin Biosynthesis CL(8:0/11:0/i-15:0/17:0) (SMP0667803)

Organism: Rattus norvegicus
Category: Metabolite Pathway / Metabolic
Propagated by homology from SMP0226867

Description:
Cardiolipin (CL) is an important component of the inner mitochondrial membrane where it constitutes about 20% of the total lipid composition. It is essential for the optimal function of numerous enzymes that are involved in mitochondrial energy metabolism (Wikipedia). Cardiolipin biosynthesis occurs mainly in the mitochondria, but there also exists an alternative synthesis route for CDP-diacylglycerol that takes place in the endoplasmic reticulum. This second route may supplement this pathway. All membrane-localized enzymes are coloured dark green in the image. First, dihydroxyacetone phosphate (or glycerone phosphate) from glycolysis is used by the cytosolic enzyme glycerol-3-phosphate dehydrogenase [NAD(+)] to synthesize sn-glycerol 3-phosphate. Second, the mitochondrial outer membrane enzyme glycerol-3-phosphate acyltransferase esterifies an acyl-group to the sn-1 position of sn-glycerol 3-phosphate to form 1-acyl-sn-glycerol 3-phosphate (lysophosphatidic acid or LPA). Third, the enzyme 1-acyl-sn-glycerol-3-phosphate acyltransferase converts LPA into phosphatidic acid (PA or 1,2-diacyl-sn-glycerol 3-phosphate) by esterifying an acyl-group to the sn-2 position of the glycerol backbone. PA is then transferred to the inner mitochondrial membrane to continue cardiolipin synthesis. Fourth, magnesium-dependent phosphatidate cytidylyltransferase catalyzes the conversion of PA into CDP-diacylglycerol. Fifth, CDP-diacylglycerol--glycerol-3-phosphate 3-phosphatidyltransferase synthesizes phosphatidylglycerophosphate (PGP). Sixth, phosphatidylglycerophosphatase and protein-tyrosine phosphatase dephosphorylates PGP to form phosphatidylglycerol (PG). Last, cardiolipin synthase catalyzes the synthesis of cardiolipin by transferring a phosphatidyl group from a second CDP-diacylglycerol to PG. It requires a divalent metal cation cofactor.

References:
PMID 15057822, PMID 22673903, PMID 15489334, PMID 15632090